One subsystem of AGORA 1.03 Yersinia rohdei ATCC 43380, a genome-scale metabolic model of Yersinia rohdei ATCC 43380: 3 reactions and 6 genes.

- 2 H+ + 2 superoxide -> Hydrogen peroxide + O2 in the cytosol. Superoxide Dismutase (EC 1.15.1.1), encoded by g.2092.peg.3907 or g.2092.peg.16 or g.2092.peg.363.
- Hydrogen peroxide + Reduced thioredoxin -> 2 H2O + Oxidized thioredoxin in the cytosol. hydrogen peroxide reductase (thioredoxin) (EC 1.11.1.15, 1.11.1.16), encoded by g.2092.peg.786.
- 2 Hydrogen peroxide -> 2 H2O + O2 in the cytosol. Hydrogen-Peroxide:Hydrogen-Peroxide Oxidoreductase Ec:1.11.1.6, encoded by (g.2092.peg.2680 or g.2092.peg.1119) or (g.2092.peg.2680 or g.2092.peg.1119).

Genes: g.2092.peg.3907, g.2092.peg.16, g.2092.peg.363, g.2092.peg.786, g.2092.peg.2680, g.2092.peg.1119

Subsystem: ROS detoxification